KBase model GCF_001025175.1: Pentose phosphate pathway
Organism: Bifidobacterium breve DSM 20213 = JCM 1192
11 reactions and 14 genes.
The model file names no subsystems; reactions are grouped by the subsystem or pathway that their identifiers have in BiGG, VMH, KEGG or MetaCyc, so a group may be only a fragment of its pathway.

1. ATP:D-ribose 5-phosphotransferase (rxn00772_c0), EC 2.7.1.15
   ATP + D-Ribose <=> ADP + H+ + ribose-5-phosphate  (cytosol)
   Genes: BBBR_RS05930 and BBBR_RS08710 and BBBR_RS07440

2. D-ribose-5-phosphate aldose-ketose-isomerase (rxn00777_c0), EC 5.3.1.6
   ribose-5-phosphate <=> D-Ribulose5-phosphate  (cytosol)
   Genes: rpiA

3. D-Ribulose-5-phosphate 3-epimerase (rxn01116_c0), EC 5.1.3.1
   D-Ribulose5-phosphate <=> D-Xylulose5-phosphate  (cytosol)
   Genes: rpe and alsE

4. D-Xylulose 5-phosphate D-glyceraldehyde-3-phosphate-lyase (adding phosphate; acetyl-phosphate-forming) (rxn01187_c0), EC 4.1.2.22, 4.1.2.9
   Phosphate + D-Xylulose5-phosphate => H2O + Glyceraldehyde3-phosphate + Acetylphosphate  (cytosol)
   Genes: BBBR_RS03745

5. sedoheptulose-7-phosphate:D-glyceraldehyde-3-phosphate glyceronetransferase (rxn01333_c0), EC 2.2.1.2
   Glyceraldehyde3-phosphate + Sedoheptulose7-phosphate <=> D-fructose-6-phosphate + D-Erythrose4-phosphate  (cytosol)
   Genes: tal

6. Sedoheptulose-7-phosphate:D-glyceraldehyde-3-phosphate glycolaldehyde transferase (rxn01200_c0), EC 2.2.1.1
   Glyceraldehyde3-phosphate + Sedoheptulose7-phosphate <=> ribose-5-phosphate + D-Xylulose5-phosphate  (cytosol)
   Genes: tkt

7. ATP:D-ribose-5-phosphate diphosphotransferase (rxn00770_c0), EC 2.7.6.1
   ATP + ribose-5-phosphate <=> AMP + H+ + PRPP  (cytosol)
   Genes: BBBR_RS01065 and BBBR_RS03660

8. Deoxyribokinase (rxn01987_c0), EC 2.7.1.15
   ADP + H+ + deoxyribose-5-phosphate <=> ATP + Thyminose  (cytosol)
   Genes: BBBR_RS05930 and BBBR_RS08710 and BBBR_RS07440

9. beta-D-Glucose-6-phosphate:NADP+ 1-oxoreductase (rxn01975_c0), EC 1.1.1.49
   NADP + beta-D-Glucose 6-phosphate <=> NADPH + H+ + 6-phospho-D-glucono-1-5-lactone  (cytosol)
   Genes: zwf

10. 6-Phospho-D-glucono-1,5-lactone lactonohydrolase (rxn01476_c0), EC 3.1.1.31
   H2O + 6-phospho-D-glucono-1-5-lactone => H+ + 6-Phospho-D-gluconate  (cytosol)
   Genes: BBBR_RS00960

11. 6-Phospho-D-gluconate:NADP+ 2-oxidoreductase (decarboxylating) (rxn01115_c0), EC 1.1.1.351, 1.1.1.44
   NADP + 6-Phospho-D-gluconate => NADPH + CO2 + D-Ribulose5-phosphate  (cytosol)
   Genes: gndA

Genes: rpiA, BBBR_RS05930, BBBR_RS08710, BBBR_RS07440, rpe, alsE, BBBR_RS00960, tal, BBBR_RS01065, BBBR_RS03660, gndA, BBBR_RS03745, tkt, zwf